One subsystem of ZS_bin_21_pep (JianfengLiu1/Biohydrogen_GEMs_iMeta), a genome-scale metabolic model of an organism or community that the file does not name: 3 reactions.
The model file names no subsystems; reactions are grouped by the subsystem or pathway that their identifiers have in BiGG, VMH, KEGG or MetaCyc, so a group may be only a fragment of its pathway.

1. HAMt
   Hydroxylamine [extracellular space] -> Hydroxylamine [cytosol]

2. IVALt
   Isovalerate [cytosol] -> Isovalerate [extracellular space]

3. TMAMt
   Trimethylamine [extracellular space] <-> Trimethylamine [cytosol]

Subsystem: Transport of unknown mechanism